One subsystem of HepG2model_modified (SysBioChalmers/EnzymeConstrained_humanModels), a genome-scale metabolic model of an organism or community that the file does not name: 56 reactions and 2 genes.

- CoA + O-acetylcarnitine <-> acetyl-CoA + L-carnitine in the cytosol. HMR_2591 (EC 2.3.1.21), encoded by CPT1A or CPT1B.
- butyryl-CoA + L-carnitine <-> CoA + O-butanoylcarnitine in the cytosol. HMR_0159 (EC 2.3.1.21), encoded by CPT1A or CPT1B.
- CoA + O-propanoylcarnitine <-> L-carnitine + propanoyl-CoA in the cytosol. HMR_2594 (EC 2.3.1.21), encoded by CPT1A or CPT1B.
- CoA + malonyl-carnitin <-> L-carnitine + malonyl-CoA in the cytosol. HMR_2599 (EC 2.3.1.21), encoded by CPT1A or CPT1B.
- CoA + dodecanoylcarnitine <-> lauroyl-CoA + L-carnitine in the cytosol. Carnitine O-Palmitoyltransferase (EC 2.3.1.21), encoded by CPT1A or CPT1B.
- CoA + tridecanoylcarnitine <-> L-carnitine + tridecanoyl-CoA in the cytosol. HMR_2605 (EC 2.3.1.21), encoded by CPT1A or CPT1B.
- CoA + tetradecanoylcarnitine <-> L-carnitine + myristoyl-CoA in the cytosol. Carnitine O-Palmitoyltransferase (EC 2.3.1.21), encoded by CPT1A or CPT1B.
- (9E)-tetradecenoyl-CoA + L-carnitine <-> CoA + tetradecenoylcarnitine(5) in the cytosol. Carnitine O-Palmitoyltransferase (EC 2.3.1.21), encoded by CPT1A or CPT1B.
- (7Z)-tetradecenoyl-CoA + L-carnitine <-> CoA + tetradecenoylcarnitine(7) in the cytosol. HMR_2614 (EC 2.3.1.21), encoded by CPT1A or CPT1B.
- 5-tetradecenoyl-CoA + L-carnitine <-> CoA + tetradecenoylcarnitine(9) in the cytosol. Carnitine O-Palmitoyltransferase (EC 2.3.1.21), encoded by CPT1A or CPT1B.
- CoA + pentadecanoylcarnitine <-> L-carnitine + pentadecanoyl-CoA in the cytosol. HMR_2623 (EC 2.3.1.21), encoded by CPT1A or CPT1B.
- CoA + L-palmitoylcarnitine <-> L-carnitine + palmitoyl-CoA in the cytosol. HMR_2626 (EC 2.3.1.21), encoded by CPT1A or CPT1B.
- 7-hexadecenoyl-CoA + L-carnitine <-> CoA + hexadecenoylcarnitine(9) in the cytosol. Carnitine O-Palmitoyltransferase (EC 2.3.1.21), encoded by CPT1A or CPT1B.
- CoA + palmitoleoyl-carnitine <-> L-carnitine + palmitoleoyl-CoA in the cytosol. HMR_2636 (EC 2.3.1.21), encoded by CPT1A or CPT1B.
- CoA + heptadecanoylcarnitine <-> heptadecanoyl-CoA + L-carnitine in the cytosol. HMR_2642 (EC 2.3.1.21), encoded by CPT1A or CPT1B.
- (10Z)-heptadecenoyl-CoA + L-carnitine <-> CoA + heptadecenoylcarnitine(7) in the cytosol. Carnitine O-Palmitoyltransferase (EC 2.3.1.21), encoded by CPT1A or CPT1B.
- 9-heptadecenoyl-CoA + L-carnitine <-> CoA + heptadecenoylcarnitine(8) in the cytosol. Carnitine O-Palmitoyltransferase (EC 2.3.1.21), encoded by CPT1A or CPT1B.
- CoA + stearoylcarnitine <-> L-carnitine + stearoyl-CoA in the cytosol. HMR_2654 (EC 2.3.1.21), encoded by CPT1A or CPT1B.
- (13Z)-octadecenoyl-CoA + L-carnitine <-> CoA + octadecenoylcarnitine(5) in the cytosol. Carnitine O-Palmitoyltransferase (EC 2.3.1.21), encoded by CPT1A or CPT1B.
- CoA + octadecenoylcarnitine(7) <-> cis-vaccenoyl-CoA + L-carnitine in the cytosol. HMR_2660 (EC 2.3.1.21), encoded by CPT1A or CPT1B.
- CoA + L-oleoylcarnitine <-> L-carnitine + oleoyl-CoA in the cytosol. HMR_2663 (EC 2.3.1.21), encoded by CPT1A or CPT1B.
- (9E)-octadecenoyl-CoA + L-carnitine <-> (9E)-octadecenoylcarnitine + CoA in the cytosol. Carnitine O-Palmitoyltransferase (EC 2.3.1.21), encoded by CPT1A or CPT1B.
- (7Z)-octadecenoyl-CoA + L-carnitine <-> CoA + octadecenoylcarnitine(11) in the cytosol. Carnitine O-Palmitoyltransferase (EC 2.3.1.21), encoded by CPT1A or CPT1B.
- (6Z,9Z)-octadecadienoyl-CoA + L-carnitine <-> (6Z,9Z)-octadecadienoylcarnitine + CoA in the cytosol. HMR_2672 (EC 2.3.1.21), encoded by CPT1A or CPT1B.
- CoA + nonadecanoylcarnitine <-> L-carnitine + nonadecanoyl-CoA in the cytosol. Carnitine O-Palmitoyltransferase (EC 2.3.1.21), encoded by CPT1A or CPT1B.
- CoA + eicosanoylcarnitine <-> eicosanoyl-CoA + L-carnitine in the cytosol. HMR_2678 (EC 2.3.1.21), encoded by CPT1A or CPT1B.
- (13Z)-eicosenoyl-CoA + L-carnitine <-> CoA + eicosenoylcarnitine(7) in the cytosol. Carnitine O-Palmitoyltransferase (EC 2.3.1.21), encoded by CPT1A or CPT1B.
- (11Z)-eicosenoyl-CoA + L-carnitine <-> CoA + eicosenoylcarnitine(9) in the cytosol. Carnitine O-Palmitoyltransferase (EC 2.3.1.21), encoded by CPT1A or CPT1B.
- 9-eicosenoyl-CoA + L-carnitine <-> CoA + eicosenoylcarnitine(11) in the cytosol. Carnitine O-Palmitoyltransferase (EC 2.3.1.21), encoded by CPT1A or CPT1B.
- (8Z,11Z)-eicosadienoyl-CoA + L-carnitine <-> (8Z,11Z)-eicosadienoylcarnitine + CoA in the cytosol. Carnitine O-Palmitoyltransferase (EC 2.3.1.21), encoded by CPT1A or CPT1B.
- (5Z,8Z,11Z)-eicosatrienoyl-CoA + L-carnitine <-> (5Z,8Z,11Z)-eicosatrienoylcarnitine + CoA in the cytosol. Carnitine O-Palmitoyltransferase (EC 2.3.1.21), encoded by CPT1A or CPT1B.
- CoA + heneicosanoylcarnitine <-> heneicosanoyl-CoA + L-carnitine in the cytosol. Carnitine O-Palmitoyltransferase (EC 2.3.1.21), encoded by CPT1A or CPT1B.
- CoA + docosanoylcarnitine <-> docosanoyl-CoA + L-carnitine in the cytosol. Carnitine O-Palmitoyltransferase (EC 2.3.1.21), encoded by CPT1A or CPT1B.
- (13Z)-docosenoyl-CoA + L-carnitine <-> CoA + docosenoylcarnitine in the cytosol. Carnitine O-Palmitoyltransferase (EC 2.3.1.21), encoded by CPT1A or CPT1B.
- (11Z)-docosenoyl-CoA + L-carnitine <-> CoA + docosenoylcarnitine(11) in the cytosol. Carnitine O-Palmitoyltransferase (EC 2.3.1.21), encoded by CPT1A or CPT1B.
- CoA + octadecatrienoylcarnitine <-> L-carnitine + linolenoyl-CoA in the cytosol. Carnitine O-Palmitoyltransferase (EC 2.3.1.21), encoded by CPT1A or CPT1B.
- (6Z,9Z,12Z,15Z)-octadecatetraenoyl-CoA + L-carnitine <-> (6Z,9Z,12Z,15Z)-octadecatetraenoylcarnitine + CoA in the cytosol. HMR_2714 (EC 2.3.1.21), encoded by CPT1A or CPT1B.
- (8Z,11Z,14Z,17Z)-eicosatetraenoyl-CoA + L-carnitine <-> (8Z,11Z,14Z,17Z)-eicosatetraenoylcarnitine + CoA in the cytosol. HMR_2717 (EC 2.3.1.21), encoded by CPT1A or CPT1B.
- (5Z,8Z,11Z,14Z,17Z)-eicosapentaenoyl-CoA + L-carnitine <-> (5Z,8Z,11Z,14Z,17Z)-eicosapentaenoylcarnitine + CoA in the cytosol. HMR_2720 (EC 2.3.1.21), encoded by CPT1A or CPT1B.
- (7Z,10Z,13Z,16Z,19Z)-docosapentaenoyl-CoA + L-carnitine <-> (7Z,10Z,13Z,16Z,19Z)-docosapentaenoylcarnitine + CoA in the cytosol. HMR_2726 (EC 2.3.1.21), encoded by CPT1A or CPT1B.
- (4Z,7Z,10Z,13Z,16Z,19Z)-docosahexaenoyl-CoA + L-carnitine <-> CoA + docosahexaenoylcarnitine in the cytosol. HMR_2730 (EC 2.3.1.21), encoded by CPT1A or CPT1B.
- (11Z,14Z,17Z)-eicosatrienoyl-CoA + L-carnitine <-> (11Z,14Z,17Z)-eicosatrienoylcarnitine + CoA in the cytosol. Carnitine O-Palmitoyltransferase (EC 2.3.1.21), encoded by CPT1A or CPT1B.
- 13,16,19-docosatrienoyl-CoA + L-carnitine <-> 13,16,19-docosatrienoylcarnitine + CoA in the cytosol. Carnitine O-Palmitoyltransferase (EC 2.3.1.21), encoded by CPT1A or CPT1B.
- 10,13,16,19-docosatetraenoyl-CoA + L-carnitine <-> 10,13,16,19-docosatetraenoylcarnitine + CoA in the cytosol. Carnitine O-Palmitoyltransferase (EC 2.3.1.21), encoded by CPT1A or CPT1B.
- CoA + linoleic-carnitine <-> L-carnitine + linoleoyl-CoA in the cytosol. HMR_2742 (EC 2.3.1.21), encoded by CPT1A or CPT1B.
- CoA + gamma-linolenoylcarnitine <-> gamma-linolenoyl-CoA + L-carnitine in the cytosol. HMR_2746 (EC 2.3.1.21), encoded by CPT1A or CPT1B.
- CoA + eicosatrienoylcarnitine <-> dihomo-gamma-linolenoyl-CoA + L-carnitine in the cytosol. HMR_2752 (EC 2.3.1.21), encoded by CPT1A or CPT1B.
- arachidonyl-carnitine + CoA <-> arachidonyl-CoA + L-carnitine in the cytosol. HMR_2755 (EC 2.3.1.21), encoded by CPT1A or CPT1B.
- (7Z,10Z,13Z,16Z)-docosatetraenoyl-CoA + L-carnitine <-> CoA + ocosatetraenoylcarnitine in the cytosol. HMR_2759 (EC 2.3.1.21), encoded by CPT1A or CPT1B.
- (4Z,7Z,10Z,13Z,16Z)-docosapentaenoyl-CoA + L-carnitine <-> (4Z,7Z,10Z,13Z,16Z)-docosapentaenoylcarnitine + CoA in the cytosol. HMR_2762 (EC 2.3.1.21), encoded by CPT1A or CPT1B.
- (11Z,14Z)-eicosadienoyl-CoA + L-carnitine <-> CoA + eicosadienoylcarnitine in the cytosol. Carnitine O-Palmitoyltransferase (EC 2.3.1.21), encoded by CPT1A or CPT1B.
- (13Z,16Z)-docosadienoyl-CoA + L-carnitine <-> (13Z,16Z)-docosadienoylcarnitine + CoA in the cytosol. Carnitine O-Palmitoyltransferase (EC 2.3.1.21), encoded by CPT1A or CPT1B.
- 10,13,16-docosatrienoyl-CoA + L-carnitine <-> 10,13,16-docosatrienoylcarnitine + CoA in the cytosol. Carnitine O-Palmitoyltransferase (EC 2.3.1.21), encoded by CPT1A or CPT1B.
- 12,15,18,21-tetracosatetraenoyl-CoA + L-carnitine <-> 12,15,18,21-tetracosatetraenoylcarnitine + CoA in the cytosol. HMR_2877 (EC 2.3.1.21), encoded by CPT1A or CPT1B.
- CoA + L-octanoylcarnitine <-> L-carnitine + octanoyl-CoA in the cytosol. HMR_3032 (EC 2.3.1.21), encoded by CPT1A or CPT1B.
- 4(R),8-dimethyl-nonanoyl-CoA + L-carnitine <-> 4,8-dimethylnonanoylcarnitine + CoA in the cytosol. HMR_3521, no gene assigned.

Subsystem: Carnitine shuttle (cytosolic)